# Triacylglycerol Degradation TG(18:2(9Z,12Z)/16:0/20:1(13Z)) (SMP0013053, PW013917)

Organism: Arabidopsis thaliana
Category: Metabolite Pathway / Metabolic

## Description
In higher plants, the primary seed storage reserve is triacylglycerol rather than carbohydrates. Thus, triacylglycerol degradation is an important pathway from which plants obtain energy for growth. First, triacylglycerol lipase, an enzyme localized to the oil body (storage vacuole) membrane, catalyzes the conversion of a triglyceride into a 1,2-diglyceride. Second, the predicted enzyme diglyceride lipase (coloured orange in the image) is theorized to catalyze the conversion of a 1,2-diglyceride iinto a 2-acylglycerol. Third, a 2-acylglycerol is spontaneously converted into a 1-monoglyceride. Fourth, acylhydrolase catalyzes the conversion of a 1-monoglyceride into glycerol. Fifth, glycerol kinase catalyzes the conversion of glycerol into glycerol 3-phosphate. Sixth, glycerol-3-phosphate dehydrogenase (coloured dark green in the image), localized to the mitochondrial inner membrane, catalyzes the conversion of glycerol 3-phosphate into glycerone phosphate.

## Reactions
1. Water + TG(18:2(9Z,12Z)/16:0/20:1(13Z)) => Hydrogen Ion + Paullinic acid + DG(18:2(9Z,12Z)/16:0/0:0); enzyme: triacylglycerol lipase (SDP1); EC 3.1.1.3
2. Water + DG(18:2(9Z,12Z)/16:0/0:0) => Linoleic acid + Hydrogen Ion + MG(0:0/16:0/0:0); enzyme: diglyceride lipase (?); EC 3.1.1.34/3.1.1.79
3. MG(0:0/16:0/0:0) => MG(16:0/0:0/0:0); spontaneous
4. Water + MG(16:0/0:0/0:0) => Glycerol + Palmitic acid + Hydrogen Ion; enzyme: acylhydrolase (DSEL); EC 3.1.1.23
5. Glycerol + Adenosine triphosphate <=> Adenosine diphosphate + Hydrogen Ion + Glycerol 3-phosphate; enzyme: glycerol kinase (NHO1); EC 2.7.1.30
6. Transport: Glycerol 3-phosphate [Cytosol] => Glycerol 3-phosphate [Mitochondrial Inner Membrane]; transporter: glycerol 3-phosphate transporter (?)
7. Glycerol 3-phosphate + an electron-transfer quinone => Glycerone phosphate + electron-transfer quinol; enzyme: glycerol-3-phosphate dehydrogenase (SDP6); EC 1.1.5.3

## Linked pathways
diacylglycerol and triacylglycerol biosynthesis via TG(18:2(9Z,12Z)/16:0/20:1(13Z))

## Proteins
glycerol kinase (NHO1, Q9M8L4); acylhydrolase (DSEL, O49523); glycerol 3-phosphate transporter (?, Z0Z000); glycerol-3-phosphate dehydrogenase (SDP6, Q9SS48); diglyceride lipase (?, Z0Z000); triacylglycerol lipase (SDP1, Q9LZA6)

## Metabolites
Adenosine diphosphate; Adenosine triphosphate; DG(18:2(9Z,12Z)/16:0/0:0); Glycerol; Glycerol 3-phosphate; Glycerone phosphate; Hydrogen Ion; Linoleic acid; MG(0:0/16:0/0:0); MG(16:0/0:0/0:0); Palmitic acid; Paullinic acid; TG(18:2(9Z,12Z)/16:0/20:1(13Z)); Water; an electron-transfer quinone; electron-transfer quinol

## References
PMID 22303259, PMID 21477884, PMID 14756771, PMID 12586344, PMID 11130712, PMID 27862469, PMID 11130713